Pentose and Glucuronate Interconversions in an organism or community that the file does not name
Subsystem of combined_model (LewisLabUCSD/celegans_reconciliation), a genome-scale metabolic model of an organism or community that the file does not name. It holds 4 reactions and 2 genes.

1. L-xylulose reductase, EC 1.1.1.10
   L-xylulose + H+ + Nicotinamide adenine dinucleotide phosphate - reduced => Xylitol + Nicotinamide adenine dinucleotide phosphate  (nucleus)
   Genes: dhs-21
   Note: proteins: R11D1.11

2. L-gulonate 3-dehydrogenase, EC 1.1.1.45
   L-Gulonate + Nicotinamide adenine dinucleotide <=> 3-Dehydro-L-gulonate + H+ + Nicotinamide adenine dinucleotide - reduced  (cytosol)
   Genes: Y71F9B.9
   Note: proteins: MONOMER909-4665

3. dehydro-L-gulonate decarboxylase, EC 4.1.1.34
   3-Dehydro-L-gulonate + H+ => CO2 + L-xylulose  (cytosol)

4. L-xylulose reductase, EC 1.1.1.10
   L-xylulose + H+ + Nicotinamide adenine dinucleotide phosphate - reduced => Xylitol + Nicotinamide adenine dinucleotide phosphate  (cytosol)
   Genes: dhs-21
   Note: proteins: R11D1.11

Genes: dhs-21, Y71F9B.9